One subsystem of Ruminiclostridium_9 (cgj-tang/MAMBO_MCMC_run), a genome-scale metabolic model of Acetivibrio thermocellus DSM 2360: 13 reactions and 12 genes.
The model file names no subsystems; reactions are grouped by the subsystem or pathway that their identifiers have in BiGG, VMH, KEGG or MetaCyc, so a group may be only a fragment of its pathway.

- NADPH + H+ + 1-Hydroxy-2-methyl-2-butenyl 4-diphosphate -> H2O + NADP + DMAPP in the cytosol_0. dimethyallyl diphosphate:NADP+ oxidoreductase (EC 1.17.1.2), encoded by (fig|572545.3.peg.690) or (fig|572545.3.peg.689) or (fig|572545.3.peg.688).
- Isopentenyldiphosphate + DMAPP -> PPi + H+ + Geranyldiphosphate in the cytosol_0. Dimethylallyl-diphosphate:isopentenyl-diphosphate (EC 2.5.1.1), encoded by (fig|572545.3.peg.2449) and unknown genes.
- Isopentenyldiphosphate + Geranyldiphosphate -> PPi + H+ + Farnesyldiphosphate in the cytosol_0. Geranyl-diphosphate:isopentenyl-diphosphate geranyltrans-transferase (EC 2.5.1.10), encoded by unknown genes and (fig|572545.3.peg.2449)) or (fig|572545.3.peg.2449).
- Isopentenyldiphosphate + Farnesyldiphosphate -> PPi + H+ + Geranylgeranyl diphosphate in the cytosol_0. trans trans Farnesyl diphosphate isopentenyl diphosphate farnesyltranstransferase (EC 2.5.1.29), encoded by (fig|572545.3.peg.1587) or (fig|572545.3.peg.1586).
- 8 Isopentenyldiphosphate + Farnesyldiphosphate <-> 8 PPi + 8 H+ + Bactoprenyl diphosphate in the cytosol_0. Undecaprenyl diphosphate synthase (EC 2.5.1.31), encoded by fig|572545.3.peg.298.
- NADP + 2-C-methyl-D-erythritol4-phosphate <-> NADPH + H+ + 1-deoxy-D-xylulose5-phosphate in the cytosol_0. 1-Deoxy-D-xylulose-5-phosphate isomeroreductase (EC 1.1.1.267), encoded by fig|572545.3.peg.296.
- NADH + H+ + 1-Hydroxy-2-methyl-2-butenyl 4-diphosphate -> H2O + NAD + DMAPP in the cytosol_0. 1-hydroxy-2-methyl-2-(E)-butenyl 4-diphosphate reductase (dmpp) (EC 1.17.1.2), encoded by (fig|572545.3.peg.690) or (fig|572545.3.peg.689) or (fig|572545.3.peg.688).
- ATP + Mevalonic acid <-> ADP + H+ + 5-phosphomevalonate in the cytosol_0. ATP:(R)-mevalonate 5-phosphotransferase (EC 2.7.1.36), encoded by fig|572545.3.peg.2396.
- NADH + H+ + 1-Hydroxy-2-methyl-2-butenyl 4-diphosphate -> H2O + NAD + Isopentenyldiphosphate in the cytosol_0. isopentenyl diphosphate NAD oxidoreductase (EC 1.17.1.2), encoded by (fig|572545.3.peg.689) or (fig|572545.3.peg.688) or (fig|572545.3.peg.690).
- CTP + 2-C-methyl-D-erythritol4-phosphate <-> PPi + 4--cytidine5-diphospho-2-C-methyl-D-erythritol in the cytosol_0. CTP: 2-C-Methyl-D-erythritol 4-phosphate cytidylyltransferase (EC 2.7.7.60), encoded by fig|572545.3.peg.2276.
- ATP + 4--cytidine5-diphospho-2-C-methyl-D-erythritol <-> ADP + H+ + 2-phospho-4--cytidine5-diphospho-2-C-methyl-D-erythritol in the cytosol_0. ATP 4 Cytidine 5 diphospho 2 C methyl D erythritol 2 phosphotransferase (EC 2.7.1.148), encoded by fig|572545.3.peg.839.
- 2-phospho-4--cytidine5-diphospho-2-C-methyl-D-erythritol <-> CMP + 2-C-methyl-D-erythritol2-4-cyclodiphosphate in the cytosol_0. 2 Phospho 4 cytidine 5 diphospho 2 C methyl D erythritol CMP lyase cyclizing (EC 4.6.1.12), encoded by fig|572545.3.peg.2271.
- NADPH + H+ + 1-Hydroxy-2-methyl-2-butenyl 4-diphosphate -> H2O + NADP + Isopentenyldiphosphate in the cytosol_0. isopentenyl-diphosphate:NAD(P)+ oxidoreductase (EC 1.17.1.2), encoded by (fig|572545.3.peg.688) or (fig|572545.3.peg.689) or (fig|572545.3.peg.690).

Subsystem: Terpenoid backbone biosynthesis